AGORA 1.03 Lysinibacillus fusiformis ZB2: Pyrimidine catabolism
Organism: Lysinibacillus fusiformis ZB2
22 reactions and 17 genes.

1. Cytosine Deaminase (CSND), EC 3.5.4.1
   cytosine + H2O + H+ => Ammonium + uracil  (cytosol)
   Genes: g.25748.CDS.2318 or g.25748.CDS.2751

2. Dihydrouracil Dehydrogenase (NADP) (DURAD), EC 1.3.1.2
   5,6-dihydrouracil + NADP+ <=> H+ + NADPH + uracil  (cytosol)
   Genes: g.25748.CDS.4305

3. Pyrimidine-Nucleoside Phosphorylase (Uracil) (PYNP2r), EC 2.4.2.2, 2.4.2.3
   phosphate + Uridine <=> alpha-D-Ribose 1-phosphate + uracil  (cytosol)
   Genes: g.25748.CDS.1258

4. pyrimidine nucleoside phosphorylase cytosine (PYNP1r)
   cytosine + alpha-D-Ribose 1-phosphate <=> Cytidine + phosphate  (cytosol)
   Genes: g.25748.CDS.1258

5. Cytidine Deaminase (CYTD), EC 3.5.4.5
   Cytidine + H2O + H+ => Ammonium + Uridine  (cytosol)
   Genes: ((g.25748.CDS.671)) or ((g.25748.CDS.10))

6. DCMP Deaminase (DCMPDA), EC 3.5.4.12
   dCMP + H2O + H+ <=> dUMP + Ammonium  (cytosol)
   Genes: g.25748.CDS.3155

7. 5-Nucleotidase (dUMP) (NTD1), EC 3.1.3.5, 3.1.3.89
   dUMP + H2O => Deoxyuridine + phosphate  (cytosol)
   Genes: g.25748.CDS.1857

8. dCTP aminohydrolase (dUMP-forming) (DCTPAH)
   dCTP + 2 H2O => dUMP + Ammonium + Diphosphate  (cytosol)
   Genes: g.25748.CDS.671

9. Dihydropyrimidinase (5, 6-Dihydrouracil) (DHPM1), EC 3.5.2.2
   5,6-dihydrouracil + H2O => N-carbamoyl-beta-alaninate + H+  (cytosol)
   Genes: ((g.25748.CDS.1075)) or ((g.25748.CDS.472 or g.25748.CDS.1421 or g.25748.CDS.3542))

10. B-Ureidopropionase (UPPN), EC 3.5.1.6
   N-carbamoyl-beta-alaninate + H2O + 2 H+ => beta-alanine + CO2 + Ammonium  (cytosol)
   Genes: g.25748.CDS.1047

11. DUTP Diphosphatase (DUTPDP), EC 3.6.1.-, 3.6.1.23, 3.6.1.9
   dUTP + H2O => dUMP + H+ + Diphosphate  (cytosol)
   Genes: ((g.25748.CDS.2418)) or ((g.25748.CDS.2266 or g.25748.CDS.366))

12. 5-Methylcytosine aminohydrolase (MCSNAH1r)
   5-Methylcytosine + H2O + H+ => Ammonium + Thymine  (cytosol)
   Genes: g.25748.CDS.2318 or g.25748.CDS.2751

13. Dihydrothymin Dehydrogenase (NADP) (DURAD2), EC 1.3.1.2
   5,6-dihydrothymine + NADP+ <=> H+ + NADPH + Thymine  (cytosol)
   Genes: g.25748.CDS.4305

14. 5, 6-Dihydrothymine:NAD+ Oxidoreductase (r0330), EC 1.3.1.1
   H+ + NADH + Thymine => 5,6-dihydrothymine + NAD+  (cytosol)
   Genes: g.25748.CDS.1342

15. Dihydropyrimidinase (Dihydrothymine) (DHPM2), EC 3.5.2.2
   5,6-dihydrothymine + H2O => 3-Ureidoisobutyrate + H+  (cytosol)
   Genes: ((g.25748.CDS.1075)) or ((g.25748.CDS.472 or g.25748.CDS.3542 or g.25748.CDS.1421))

16. Beta-Ureidopropionase (D-3-Amino-Isobutanoate Forming) (BUP2)
   3-Ureidoisobutyrate + H2O + 2 H+ => D-3-Amino-isobutanoate + CO2 + Ammonium  (cytosol)
   Genes: g.25748.CDS.1047

17. 5-Nucleotidase (UMP) (NTD2), EC 3.1.3.5
   H2O + UMP => phosphate + Uridine  (cytosol)
   Genes: g.25748.CDS.1857

18. 5-Nucleotidase (dCMP) (NTD3), EC 3.1.3.5, 3.1.3.89
   dCMP + H2O => Deoxycytidine + phosphate  (cytosol)
   Genes: g.25748.CDS.1857

19. Deoxycytidine Deaminase (DCYTD), EC 3.5.4.5
   Deoxycytidine + H2O + H+ => Deoxyuridine + Ammonium  (cytosol)
   Genes: ((g.25748.CDS.671)) or ((g.25748.CDS.10))

20. 5-Nucleotidase (CMP) (NTD4), EC 3.1.3.5, 3.1.3.91
   CMP + H2O => Cytidine + phosphate  (cytosol)
   Genes: g.25748.CDS.1857

21. 5-Nucleotidase (dTMP) (NTD5), EC 3.1.3.35, 3.1.3.5, 3.1.3.89
   dTMP + H2O => phosphate + Thymidine  (cytosol)
   Genes: g.25748.CDS.1857

22. 5, 6-Dihydrouracil:NAD+ Oxidoreductase (r0236)
   5,6-dihydrouracil + NAD+ => H+ + NADH + uracil  (cytosol)
   Genes: g.25748.CDS.1342